# Fatty acid metabolism - Clostridium sporogenes
KEGG pathway cld01212
Organism: Clostridium sporogenes (Prokaryotes > Bacteria > Clostridia > Clostridium)
Genes are placed on KEGG's reference pathway by orthology. The organism may not use every step.
Class: Pathway map

## Fatty acid biosynthesis, elongation (module M00083, complete in this genome)
1. Acetyl-[acyl-carrier protein] + Malonyl-[acyl-carrier protein] => Acetoacetyl-[acp]. Acetyl-[acyl-carrier protein] + Malonyl-[acyl-carrier protein] <=> Acetoacetyl-[acp] + CO2 + Acyl-carrier protein (R04355, EC 2.3.1.179). Catalysed by 3-oxoacyl-[acyl-carrier-protein] synthase II: fabF (CLSPO_c37830).
2. Acetoacetyl-[acp] => (3R)-3-Hydroxybutanoyl-[acyl-carrier protein]. (3R)-3-Hydroxybutanoyl-[acyl-carrier protein] + NADP+ <=> Acetoacetyl-[acp] + NADPH + H+ (R04533, EC 1.1.1.100). Catalysed by 3-oxoacyl-[acyl-carrier protein] reductase: fabG1 (CLSPO_c05400), fabG2 (CLSPO_c37840).
3. (3R)-3-Hydroxybutanoyl-[acyl-carrier protein] => But-2-enoyl-[acyl-carrier protein]. (3R)-3-Hydroxybutanoyl-[acyl-carrier protein] <=> But-2-enoyl-[acyl-carrier protein] + H2O (R04428, EC 4.2.1.59). Catalysed by 3-hydroxyacyl-[acyl-carrier-protein] dehydratase: fabZ (CLSPO_c37810).
4. But-2-enoyl-[acyl-carrier protein] => Butyryl-[acp]. Butyryl-[acp] + NAD+ <=> But-2-enoyl-[acyl-carrier protein] + NADH + H+ (R04429, EC 1.3.1.9). Catalysed by enoyl-[acyl-carrier protein] reductase II: CLSPO_c37860.
5. Butyryl-[acp] + Malonyl-[acyl-carrier protein] => 3-Oxohexanoyl-[acp]. Butyryl-[acp] + Malonyl-[acyl-carrier protein] <=> 3-Oxohexanoyl-[acp] + CO2 + Acyl-carrier protein (R04952, EC 2.3.1.179). Catalysed by 3-oxoacyl-[acyl-carrier-protein] synthase II: fabF.
6. 3-Oxohexanoyl-[acp] => (3R)-3-Hydroxyhexanoyl-[acyl-carrier protein]. (3R)-3-Hydroxyhexanoyl-[acyl-carrier protein] + NADP+ <=> 3-Oxohexanoyl-[acp] + NADPH + H+ (R04953, EC 1.1.1.100). Catalysed by 3-oxoacyl-[acyl-carrier protein] reductase: fabG1, fabG2.
7. (3R)-3-Hydroxyhexanoyl-[acyl-carrier protein] => trans-Hex-2-enoyl-[acp]. (3R)-3-Hydroxyhexanoyl-[acyl-carrier protein] <=> trans-Hex-2-enoyl-[acp] + H2O (R04954, EC 4.2.1.59). Catalysed by 3-hydroxyacyl-[acyl-carrier-protein] dehydratase: fabZ.
8. trans-Hex-2-enoyl-[acp] => Hexanoyl-[acp]. Hexanoyl-[acp] + NAD+ <=> trans-Hex-2-enoyl-[acp] + NADH + H+ (R04955, EC 1.3.1.9). Catalysed by enoyl-[acyl-carrier protein] reductase II: CLSPO_c37860.
9. Hexanoyl-[acp] + Malonyl-[acyl-carrier protein] => 3-Oxooctanoyl-[acp]. Hexanoyl-[acp] + Malonyl-[acyl-carrier protein] <=> 3-Oxooctanoyl-[acp] + CO2 + Acyl-carrier protein (R04957, EC 2.3.1.179). Catalysed by 3-oxoacyl-[acyl-carrier-protein] synthase II: fabF.
10. 3-Oxooctanoyl-[acp] => (3R)-3-Hydroxyoctanoyl-[acyl-carrier protein]. (3R)-3-Hydroxyoctanoyl-[acyl-carrier protein] + NADP+ <=> 3-Oxooctanoyl-[acp] + NADPH + H+ (R04536, EC 1.1.1.100). Catalysed by 3-oxoacyl-[acyl-carrier protein] reductase: fabG1, fabG2.
11. (3R)-3-Hydroxyoctanoyl-[acyl-carrier protein] => trans-Oct-2-enoyl-[acp]. (3R)-3-Hydroxyoctanoyl-[acyl-carrier protein] <=> trans-Oct-2-enoyl-[acp] + H2O (R04537, EC 4.2.1.59). Catalysed by 3-hydroxyacyl-[acyl-carrier-protein] dehydratase: fabZ.
12. trans-Oct-2-enoyl-[acp] => Octanoyl-[acp]. Octanoyl-[acp] + NAD+ <=> trans-Oct-2-enoyl-[acp] + NADH + H+ (R04958, EC 1.3.1.9). Catalysed by enoyl-[acyl-carrier protein] reductase II: CLSPO_c37860.
13. Octanoyl-[acp] + Malonyl-[acyl-carrier protein] => 3-Oxodecanoyl-[acp]. Octanoyl-[acp] + Malonyl-[acyl-carrier protein] <=> 3-Oxodecanoyl-[acp] + CO2 + Acyl-carrier protein (R04960, EC 2.3.1.179). Catalysed by 3-oxoacyl-[acyl-carrier-protein] synthase II: fabF.
14. 3-Oxodecanoyl-[acp] => (3R)-3-Hydroxydecanoyl-[acyl-carrier protein]. (3R)-3-Hydroxydecanoyl-[acyl-carrier protein] + NADP+ <=> 3-Oxodecanoyl-[acp] + NADPH (R04534, EC 1.1.1.100). Catalysed by 3-oxoacyl-[acyl-carrier protein] reductase: fabG1, fabG2.
15. (3R)-3-Hydroxydecanoyl-[acyl-carrier protein] => trans-Dec-2-enoyl-[acp]. (3R)-3-Hydroxydecanoyl-[acyl-carrier protein] <=> trans-Dec-2-enoyl-[acp] + H2O (R04535, EC 4.2.1.59). Catalysed by 3-hydroxyacyl-[acyl-carrier-protein] dehydratase: fabZ.
16. trans-Dec-2-enoyl-[acp] => Decanoyl-[acp]. Decanoyl-[acp] + NAD+ <=> trans-Dec-2-enoyl-[acp] + NADH + H+ (R04961, EC 1.3.1.9). Catalysed by enoyl-[acyl-carrier protein] reductase II: CLSPO_c37860.
17. Decanoyl-[acp] + Malonyl-[acyl-carrier protein] => 3-Oxododecanoyl-[acp]. Decanoyl-[acp] + Malonyl-[acyl-carrier protein] <=> 3-Oxododecanoyl-[acp] + CO2 + Acyl-carrier protein (R04963, EC 2.3.1.179). Catalysed by 3-oxoacyl-[acyl-carrier-protein] synthase II: fabF.
18. 3-Oxododecanoyl-[acp] => (3R)-3-Hydroxydodecanoyl-[acyl-carrier protein]. (3R)-3-Hydroxydodecanoyl-[acyl-carrier protein] + NADP+ <=> 3-Oxododecanoyl-[acp] + NADPH + H+ (R04964, EC 1.1.1.100). Catalysed by 3-oxoacyl-[acyl-carrier protein] reductase: fabG1, fabG2.
19. (3R)-3-Hydroxydodecanoyl-[acyl-carrier protein] => trans-Dodec-2-enoyl-[acp]. (3R)-3-Hydroxydodecanoyl-[acyl-carrier protein] <=> trans-Dodec-2-enoyl-[acp] + H2O (R04965, EC 4.2.1.59). Catalysed by 3-hydroxyacyl-[acyl-carrier-protein] dehydratase: fabZ.
20. trans-Dodec-2-enoyl-[acp] => Dodecanoyl-[acyl-carrier protein]. Dodecanoyl-[acyl-carrier protein] + NAD+ <=> trans-Dodec-2-enoyl-[acp] + NADH + H+ (R04724, EC 1.3.1.9). Catalysed by enoyl-[acyl-carrier protein] reductase II: CLSPO_c37860.
21. Dodecanoyl-[acyl-carrier protein] + Malonyl-[acyl-carrier protein] => 3-Oxotetradecanoyl-[acp]. Dodecanoyl-[acyl-carrier protein] + Malonyl-[acyl-carrier protein] <=> 3-Oxotetradecanoyl-[acp] + CO2 + Acyl-carrier protein (R04726, EC 2.3.1.179). Catalysed by 3-oxoacyl-[acyl-carrier-protein] synthase II: fabF.
22. 3-Oxotetradecanoyl-[acp] => (3R)-3-Hydroxytetradecanoyl-[acyl-carrier protein]. (3R)-3-Hydroxytetradecanoyl-[acyl-carrier protein] + NADP+ <=> 3-Oxotetradecanoyl-[acp] + NADPH + H+ (R04566, EC 1.1.1.100). Catalysed by 3-oxoacyl-[acyl-carrier protein] reductase: fabG1, fabG2.
23. (3R)-3-Hydroxytetradecanoyl-[acyl-carrier protein] => trans-Tetradec-2-enoyl-[acp]. (3R)-3-Hydroxytetradecanoyl-[acyl-carrier protein] <=> trans-Tetradec-2-enoyl-[acp] + H2O (R04568, EC 4.2.1.59). Catalysed by 3-hydroxyacyl-[acyl-carrier-protein] dehydratase: fabZ.
24. trans-Tetradec-2-enoyl-[acp] => Tetradecanoyl-[acp]. Tetradecanoyl-[acp] + NAD+ <=> trans-Tetradec-2-enoyl-[acp] + NADH + H+ (R04966, EC 1.3.1.9). Catalysed by enoyl-[acyl-carrier protein] reductase II: CLSPO_c37860.
25. Tetradecanoyl-[acp] + Malonyl-[acyl-carrier protein] => 3-Oxohexadecanoyl-[acp]. Tetradecanoyl-[acp] + Malonyl-[acyl-carrier protein] <=> 3-Oxohexadecanoyl-[acp] + CO2 + Acyl-carrier protein (R04968, EC 2.3.1.179). Catalysed by 3-oxoacyl-[acyl-carrier-protein] synthase II: fabF.
26. 3-Oxohexadecanoyl-[acp] => (3R)-3-Hydroxypalmitoyl-[acyl-carrier protein]. (3R)-3-Hydroxypalmitoyl-[acyl-carrier protein] + NADP+ <=> 3-Oxohexadecanoyl-[acp] + NADPH + H+ (R04543, EC 1.1.1.100). Catalysed by 3-oxoacyl-[acyl-carrier protein] reductase: fabG1, fabG2.
27. (3R)-3-Hydroxypalmitoyl-[acyl-carrier protein] => trans-Hexadec-2-enoyl-[acp]. (3R)-3-Hydroxypalmitoyl-[acyl-carrier protein] <=> trans-Hexadec-2-enoyl-[acp] + H2O (R04544, EC 4.2.1.59). Catalysed by 3-hydroxyacyl-[acyl-carrier-protein] dehydratase: fabZ.
28. trans-Hexadec-2-enoyl-[acp] => Hexadecanoyl-[acp]. Hexadecanoyl-[acp] + NAD+ <=> trans-Hexadec-2-enoyl-[acp] + NADH + H+ (R04969, EC 1.3.1.9). Catalysed by enoyl-[acyl-carrier protein] reductase II: CLSPO_c37860.

## Fatty acid biosynthesis, initiation (module M00082, complete in this genome)
1. Acetyl-CoA => Malonyl-CoA. ATP + Acetyl-CoA + HCO3- <=> ADP + Orthophosphate + Malonyl-CoA (R00742, EC 6.4.1.2). Catalysed by acetyl-CoA carboxylase, biotin carboxylase subunit: accC (CLSPO_c37800); acetyl-CoA carboxylase carboxyl transferase subunit alpha: accA (CLSPO_c37780); acetyl-CoA carboxylase carboxyl transferase subunit beta: accD (CLSPO_c37790); acetyl-CoA carboxylase biotin carboxyl carrier protein: CLSPO_c37820.
2. Malonyl-CoA => Malonyl-[acyl-carrier protein]. Malonyl-CoA + Acyl-carrier protein <=> CoA + Malonyl-[acyl-carrier protein] (R01626, EC 2.3.1.39). Catalysed by [acyl-carrier-protein] S-malonyltransferase: fabD (CLSPO_c37850).
3. From the substrate of step 1: Acetyl-CoA => Acetyl-[acyl-carrier protein]. Reaction R01624. No gene is listed for this step.
4. Acetyl-[acyl-carrier protein] + Malonyl-[acyl-carrier protein] => Acetoacetyl-[acp]. Reaction R04355 (fabF), as in step 1 of module M00083.
- Alternative to steps 3-4: Acetyl-CoA + Malonyl-[acyl-carrier protein] => Acetoacetyl-[acp]. Acetyl-CoA + Malonyl-[acyl-carrier protein] <=> Acetoacetyl-[acp] + CoA + CO2 (R10707, EC 2.3.1.180). Catalysed by 3-oxoacyl-[acyl-carrier-protein] synthase III: fabH1 (CLSPO_c07540), fabH2 (CLSPO_c37880).

## Further reactions
- Hexanoyl-CoA => trans-Hex-2-enoyl-CoA. Hexanoyl-CoA + FAD <=> trans-Hex-2-enoyl-CoA + FADH2 (R04751, EC 1.3.8.1). Catalysed by butyryl-CoA dehydrogenase: bcd3 (CLSPO_c33020).
- 3-Oxohexanoyl-CoA <=> Butanoyl-CoA + Acetyl-CoA. Acetyl-CoA + Butanoyl-CoA <=> CoA + 3-Oxohexanoyl-CoA (R01177, EC 2.3.1.9). Catalysed by acetyl-CoA C-acetyltransferase: thlA (CLSPO_c33030).
- Butanoyl-CoA <=> Crotonoyl-CoA. Butanoyl-CoA + FAD <=> FADH2 + Crotonoyl-CoA (R01175, EC 1.3.8.1). Catalysed by butyryl-CoA dehydrogenase: bcd3.
- Acetoacetyl-CoA <=> Acetyl-CoA. 2 Acetyl-CoA <=> CoA + Acetoacetyl-CoA (R00238, EC 2.3.1.9). Catalysed by acetyl-CoA C-acetyltransferase: thlA.
- Hexadecanoyl-[acp] => 3-Oxostearoyl-[acp]. Hexadecanoyl-[acp] + Malonyl-[acyl-carrier protein] <=> 3-Oxostearoyl-[acp] + Acyl-carrier protein + CO2 (R07762, EC 2.3.1.179). Catalysed by 3-oxoacyl-[acyl-carrier-protein] synthase II: fabF.
- 3-Oxostearoyl-[acp] => (3R)-3-Hydroxyoctadecanoyl-[acyl-carrier protein]. 3-Oxostearoyl-[acp] + NADPH + H+ <=> (3R)-3-Hydroxyoctadecanoyl-[acyl-carrier protein] + NADP+ (R07763, EC 1.1.1.100). Catalysed by 3-oxoacyl-[acyl-carrier protein] reductase: fabG1, fabG2.
- (3R)-3-Hydroxyoctadecanoyl-[acyl-carrier protein] => (2E)-Octadecenoyl-[acp]. (3R)-3-Hydroxyoctadecanoyl-[acyl-carrier protein] <=> (2E)-Octadecenoyl-[acp] + H2O (R07764, EC 2.3.1.-, 4.2.1.-). Catalysed by 3-hydroxyacyl-[acyl-carrier-protein] dehydratase: fabZ.
- (2E)-Octadecenoyl-[acp] => Octadecanoyl-[acyl-carrier protein]. (2E)-Octadecenoyl-[acp] + NADH + H+ <=> Octadecanoyl-[acyl-carrier protein] + NAD+ (R07765, EC 1.3.1.9). Catalysed by enoyl-[acyl-carrier protein] reductase II: CLSPO_c37860.

## Modules complete in this genome
- Fatty acid biosynthesis, initiation (M00082)
- Fatty acid biosynthesis, elongation (M00083)

## Related pathways
- Citrate cycle (TCA cycle)
